Cardiolipin Biosynthesis CL(a-13:0/a-15:0/i-24:0/i-13:0)[rac] (SMP0413245)

Organism: Mus musculus
Category: Metabolite Pathway / Metabolic

Summary
Cardiolipin (CL) is an important component of the inner mitochondrial membrane where it constitutes about 20% of the total lipid composition. It is essential for the optimal function of numerous enzymes that are involved in mitochondrial energy metabolism (Wikipedia). Cardiolipin biosynthesis occurs mainly in the mitochondria, but there also exists an alternative synthesis route for CDP-diacylglycerol that takes place in the endoplasmic reticulum. This second route may supplement this pathway. All membrane-localized enzymes are coloured dark green in the image. First, dihydroxyacetone phosphate (or glycerone phosphate) from glycolysis is used by the cytosolic enzyme glycerol-3-phosphate dehydrogenase [NAD(+)] to synthesize sn-glycerol 3-phosphate. Second, the mitochondrial outer membrane enzyme glycerol-3-phosphate acyltransferase esterifies an acyl-group to the sn-1 position of sn-glycerol 3-phosphate to form 1-acyl-sn-glycerol 3-phosphate (lysophosphatidic acid or LPA). Third, the enzyme 1-acyl-sn-glycerol-3-phosphate acyltransferase converts LPA into phosphatidic acid (PA or 1,2-diacyl-sn-glycerol 3-phosphate) by esterifying an acyl-group to the sn-2 position of the glycerol backbone. PA is then transferred to the inner mitochondrial membrane to continue cardiolipin synthesis. Fourth, magnesium-dependent phosphatidate cytidylyltransferase catalyzes the conversion of PA into CDP-diacylglycerol. Fifth, CDP-diacylglycerol--glycerol-3-phosphate 3-phosphatidyltransferase synthesizes phosphatidylglycerophosphate (PGP). Sixth, phosphatidylglycerophosphatase and protein-tyrosine phosphatase dephosphorylates PGP to form phosphatidylglycerol (PG). Last, cardiolipin synthase catalyzes the synthesis of cardiolipin by transferring a phosphatidyl group from a second CDP-diacylglycerol to PG. It requires a divalent metal cation cofactor.

References
PMID 3027100, PMID 3755721, PMID 3015943, PMID 1721057, PMID 16682971, PMID 16141072